A KEGG organism pathway
Organism: Streptomyces sp. MOE7 (Prokaryotes > Bacteria > Actinomycetota > Streptomyces)
Genes are placed on KEGG's reference pathway by orthology. The organism may not use every step.

[Reactions]
* L-Glutamate => gamma-L-Glutamyl-L-cysteine. ATP + L-Glutamate + L-Cysteine <=> ADP + Orthophosphate + gamma-L-Glutamyl-L-cysteine (R00894, EC 6.3.2.2). Catalysed by glutamate---cysteine ligase / carboxylate-amine ligase: STRMOE7_35920.
* 5-Oxoproline => L-Glutamate. ATP + 5-Oxoproline + 2 H2O <=> ADP + Orthophosphate + L-Glutamate (R00251, EC 3.5.2.9). Catalysed by 5-oxoprolinase (ATP-hydrolysing): STRMOE7_06490; 5-oxoprolinase (ATP-hydrolysing) subunit A: STRMOE7_06450.
* Glutathione => Glutathione disulfide. Hydrogen peroxide + 2 Glutathione <=> Glutathione disulfide + 2 H2O (R00274, EC 1.11.1.9). Catalysed by glutathione peroxidase: STRMOE7_05685.
* Glutathione => Cys-Gly + L-Glutamate. Glutathione + H2O <=> Cys-Gly + L-Glutamate (R00494, EC 3.4.19.13). Catalysed by gamma-glutamyltranspeptidase / glutathione hydrolase: STRMOE7_30970, STRMOE7_33025.
* Cys-Gly => Glycine + L-Cysteine. Cys-Gly + H2O <=> L-Cysteine + Glycine (R00899, EC 3.4.11.1, 3.4.11.2). Catalysed by leucyl aminopeptidase: STRMOE7_11685; aminopeptidase N: STRMOE7_13980, STRMOE7_10830.
* Glutathione + L-Amino acid => (5-L-Glutamyl)-L-amino acid + Cys-Gly. Glutathione + L-Amino acid <=> Cys-Gly + (5-L-Glutamyl)-L-amino acid (R01262, EC 2.3.2.2). Catalysed by gamma-glutamyltranspeptidase / glutathione hydrolase: STRMOE7_30970, STRMOE7_33025.
* R-S-Glutathione => R-S-Cysteinylglycine + L-Glutamate. R-S-Glutathione + H2O <=> R-S-Cysteinylglycine + L-Glutamate (R03916, EC 2.3.2.2). Catalysed by gamma-glutamyltranspeptidase / glutathione hydrolase: STRMOE7_30970, STRMOE7_33025.
* R-S-Cysteinylglycine => S-Substituted L-cysteine + Glycine. R-S-Cysteinylglycine + H2O <=> S-Substituted L-cysteine + Glycine (R04951, EC 3.4.11.1, 3.4.11.2). Catalysed by leucyl aminopeptidase: STRMOE7_11685; aminopeptidase N: STRMOE7_13980, STRMOE7_10830.
* NADP+ => NADPH. Isocitrate + NADP+ <=> 2-Oxoglutarate + CO2 + NADPH + H+ (R00267, EC 1.1.1.42). Catalysed by isocitrate dehydrogenase: STRMOE7_07670.
* NADP+ => NADPH. 6-Phospho-D-gluconate + NADP+ <=> D-Ribulose 5-phosphate + CO2 + NADPH + H+ (R01528, EC 1.1.1.44). Catalysed by 6-phosphogluconate dehydrogenase: STRMOE7_03490, STRMOE7_19850.
* NADP+ => NADPH. beta-D-Glucose 6-phosphate + NADP+ <=> D-Glucono-1,5-lactone 6-phosphate + NADPH + H+ (R02736, EC 1.1.1.363, 1.1.1.49). Catalysed by glucose-6-phosphate 1-dehydrogenase: STRMOE7_10475.

This pathway is Glutathione metabolism - Streptomyces sp. MOE7.
KEGG pathway stro00480
Class: Metabolism > Metabolism of other amino acids
